Membrane Metabolism in Rubrobacter radiotolerans RSPS 4
Subsystem of EMBL GEMs Rubrobacter radiotolerans RSPS 4, a genome-scale metabolic model of Rubrobacter radiotolerans RSPS 4. It holds 10 reactions and 1 gene.
The model file names no subsystems; reactions are grouped by the subsystem or pathway that their identifiers have in BiGG, VMH, KEGG or MetaCyc, so a group may be only a fragment of its pathway.

1. FASm220
   3 H+ + (S)-Methylmalonyl-CoA + 2 Nicotinamide adenine dinucleotide phosphate - reduced + Arachidic acid => CO2 + Coenzyme A + H2O + 2 Nicotinamide adenine dinucleotide phosphate + Methyl behenic acid  (cytosol)
   Genes: WP_038681990.1

2. FASm240
   3 H+ + (S)-Methylmalonyl-CoA + 2 Nicotinamide adenine dinucleotide phosphate - reduced + Methyl behenic acid => CO2 + Coenzyme A + H2O + 2 Nicotinamide adenine dinucleotide phosphate + Dimethyl lignoceric acid  (cytosol)
   Genes: WP_038681990.1

3. FASm260
   3 H+ + (S)-Methylmalonyl-CoA + 2 Nicotinamide adenine dinucleotide phosphate - reduced + Dimethyl lignoceric acid => CO2 + Coenzyme A + H2O + 2 Nicotinamide adenine dinucleotide phosphate + Tri-methyl hexacosanoate  (cytosol)
   Genes: WP_038681990.1

4. FASm280
   3 H+ + (S)-Methylmalonyl-CoA + 2 Nicotinamide adenine dinucleotide phosphate - reduced + Tri-methyl hexacosanoate => CO2 + Coenzyme A + H2O + 2 Nicotinamide adenine dinucleotide phosphate + Tetra-methyl octacosanoate  (cytosol)
   Genes: WP_038681990.1

5. PDIMAS
   2 H+ + 2 Tetra-methyl octacosanoate + Phthiocerol A => 2 H2O + Phthiocerol dimycocerosate A (Mtb)  (cytosol)

6. GGLUCT2
   5 L Glutamyl L alanine => L-Alanine + 5-Oxoproline  (cytosol)

7. PREPTHS
   14 H+ + 2 Malonyl-CoA + 2 (S)-Methylmalonyl-CoA + 10 Nicotinamide adenine dinucleotide phosphate - reduced + Eicosanoyl-ACP (n-C20:0) => 2 CO2 + 4 Coenzyme A + 5 H2O + 10 Nicotinamide adenine dinucleotide phosphate + Phthiocerol precursor bound ACP  (cytosol)

8. PREPHACPH
   H2O + Phthiocerol precursor bound ACP => Acyl carrier protein + H+ + Phthiocerol precursor  (cytosol)

9. PHTHDLS
   H+ + Phthiocerol precursor => CO2 + Phthiodolone  (cytosol)

10. PHTHS
   S-Adenosyl-L-methionine + Nicotinamide adenine dinucleotide phosphate - reduced + Phthiodolone => S-Adenosyl-L-homocysteine + Nicotinamide adenine dinucleotide phosphate + Phthiocerol A  (cytosol)